# Tyrosine metabolism - Rhizobium sp. WYJ-E13
KEGG pathway rhiw00350
Organism: Rhizobium sp. WYJ-E13 (Prokaryotes > Bacteria > Alphaproteobacteria > Rhizobium)
Projected from a reference pathway through KEGG orthologs, so not all of it need apply to this organism.
Class: Metabolism > Amino acid metabolism

## Tyrosine degradation, tyrosine => homogentisate (module M00044, partly present)
1) L-Tyrosine <=> 3-(4-Hydroxyphenyl)pyruvate. L-Tyrosine + 2-Oxoglutarate <=> 3-(4-Hydroxyphenyl)pyruvate + L-Glutamate (R00734, EC 2.6.1.1, 2.6.1.9). Catalysed by aspartate aminotransferase: KQ933_13405; histidinol-phosphate aminotransferase: KQ933_04105, hisC (KQ933_08020), hisC (KQ933_17905).
2) 3-(4-Hydroxyphenyl)pyruvate => Homogentisate. 3-(4-Hydroxyphenyl)pyruvate + Oxygen <=> Homogentisate + CO2 (R02521, EC 1.13.11.27). Catalysed by 4-hydroxyphenylpyruvate dioxygenase: hppD (KQ933_24010).
3) Homogentisate => 4-Maleylacetoacetate. Homogentisate + Oxygen <=> 4-Maleylacetoacetate (R02519, EC 1.13.11.5). Catalysed by homogentisate 1,2-dioxygenase: hmgA (KQ933_24015).
4) 4-Maleylacetoacetate <=> 4-Fumarylacetoacetate (R03181, EC 5.2.1.2). Catalysed by maleylacetoacetate isomerase: maiA (KQ933_24025), maiA (KQ933_32065).
5) 4-Fumarylacetoacetate => Acetoacetate + Fumarate. Acetoacetate + Fumarate <=> 4-Fumarylacetoacetate + H2O (R01364, EC 3.7.1.2). Catalysed by fumarylacetoacetate (FAA) hydrolase: KQ933_24020.

## Further reactions
  5-Carboxymethyl-2-hydroxymuconate <=> 5-Carboxy-2-oxohept-3-enedioate (R04379, EC 5.3.3.10). Catalysed by 5-carboxymethyl-2-hydroxymuconate isomerase: KQ933_22475.
  Tyramine => 4-Hydroxyphenylacetaldehyde. Tyramine + H2O + Oxygen <=> 4-Hydroxyphenylacetaldehyde + Ammonia + Hydrogen peroxide (R02382, EC 1.4.3.21, 1.4.3.4). Catalysed by monoamine oxidase: KQ933_22900; primary-amine oxidase: KQ933_22890.
  2,5-Dihydroxybenzoate => Maleylpyruvate. 2,5-Dihydroxybenzoate + Oxygen <=> Maleylpyruvate (R02656, EC 1.13.11.4). Catalysed by gentisate 1,2-dioxygenase: KQ933_32050.
  Maleylpyruvate <=> 3-Fumarylpyruvate (R03868, EC 5.2.1.4). Catalysed by maleylpyruvate isomerase: KQ933_32055.
  3-Fumarylpyruvate => Pyruvate + Fumarate. 3-Fumarylpyruvate + H2O <=> Fumarate + Pyruvate (R01085, EC 3.7.1.20). Catalysed by fumarylpyruvate hydrolase: KQ933_11215, KQ933_32060.
  2-Hydroxyhepta-2,4-dienedioate => 2,4-Dihydroxyhept-2-enedioate. 2-Hydroxyhepta-2,4-dienedioate + H2O <=> 2,4-Dihydroxyhept-2-enedioate (R06897, EC 4.2.1.-). Catalysed by 2-oxo-hept-3-ene-1,7-dioate hydratase: hpaH (KQ933_22430).
  2,4-Dihydroxyhept-2-enedioate => Succinate semialdehyde. Succinate semialdehyde + Pyruvate <=> 2,4-Dihydroxyhept-2-enedioate (R01647, EC 4.1.2.52). Catalysed by 4-hydroxy-2-oxoheptanedioate aldolase: hpaI (KQ933_22425), KQ933_26880.
  Succinate semialdehyde => Succinate. Succinate semialdehyde + NAD+ + H2O <=> Succinate + NADH + H+ (R00713, EC 1.2.1.16). Catalysed by succinate-semialdehyde dehydrogenase / glutarate-semialdehyde dehydrogenase: KQ933_15240, KQ933_21910, KQ933_26885, KQ933_29445, KQ933_30470.
  Succinate semialdehyde => Succinate. Succinate semialdehyde + NADP+ + H2O <=> Succinate + NADPH + H+ (R00714, EC 1.2.1.16, 1.2.1.79). Catalysed by succinate-semialdehyde dehydrogenase / glutarate-semialdehyde dehydrogenase: KQ933_15240, KQ933_21910, KQ933_26885, KQ933_29445, KQ933_30470.
  2-Oxohept-3-enedioate => 2,4-Dihydroxyhept-2-enedioate. 2-Oxohept-3-enedioate + H2O <=> 2,4-Dihydroxyhept-2-enedioate (R04132, EC 4.2.1.-). Catalysed by 2-oxo-hept-3-ene-1,7-dioate hydratase: hpaH.
  Dopamine => 3,4-Dihydroxyphenylacetaldehyde. Dopamine + H2O + Oxygen <=> 3,4-Dihydroxyphenylacetaldehyde + Ammonia + Hydrogen peroxide (R04300, EC 1.4.3.21, 1.4.3.4). Catalysed by monoamine oxidase: KQ933_22900; primary-amine oxidase: KQ933_22890.
  3-Methoxytyramine => 3-Methoxy-4-hydroxyphenylacetaldehyde. 3-Methoxytyramine + H2O + Oxygen <=> 3-Methoxy-4-hydroxyphenylacetaldehyde + Hydrogen peroxide + Ammonia (R04890, EC 1.4.3.4). Catalysed by monoamine oxidase: KQ933_22900.
  L-Noradrenaline => 3,4-Dihydroxymandelaldehyde. L-Noradrenaline + H2O + Oxygen <=> 3,4-Dihydroxymandelaldehyde + Ammonia + Hydrogen peroxide (R02532, EC 1.4.3.4). Catalysed by monoamine oxidase: KQ933_22900.
  L-Normetanephrine => 3-Methoxy-4-hydroxyphenylglycolaldehyde. L-Normetanephrine + H2O + Oxygen <=> 3-Methoxy-4-hydroxyphenylglycolaldehyde + Ammonia + Hydrogen peroxide (R04893, EC 1.4.3.4). Catalysed by monoamine oxidase: KQ933_22900.
  L-Adrenaline => 3,4-Dihydroxymandelaldehyde. L-Adrenaline + H2O + Oxygen <=> 3,4-Dihydroxymandelaldehyde + Methylamine + Hydrogen peroxide (R02919, EC 1.4.3.4). Catalysed by monoamine oxidase: KQ933_22900.
  L-Metanephrine => 3-Methoxy-4-hydroxyphenylglycolaldehyde. L-Metanephrine + H2O + Oxygen <=> 3-Methoxy-4-hydroxyphenylglycolaldehyde + Hydrogen peroxide + Methylamine (R04894, EC 1.4.3.4). Catalysed by monoamine oxidase: KQ933_22900.
  3,4-Dihydroxyphenylethyleneglycol <=> 3,4-Dihydroxymandelaldehyde. 3,4-Dihydroxyphenylethyleneglycol + NAD+ <=> 3,4-Dihydroxymandelaldehyde + NADH + H+ (R04880, EC 1.1.1.1). Catalysed by alcohol dehydrogenase: KQ933_03165; S-(hydroxymethyl)glutathione dehydrogenase / alcohol dehydrogenase: KQ933_07665; alcohol dehydrogenase, propanol-preferring: KQ933_10015, adhP (KQ933_29030), KQ933_29355.
